Pathway: Nucleotide metabolism - Marinithermus hydrothermalis
KEGG pathway mhd01232
Organism: Marinithermus hydrothermalis (Prokaryotes > Bacteria > Deinococcota > Marinithermus)
Derived from the reference map by orthology, which does not show that the pathway is active here.
Class: Pathway map

[Deoxyribonucleotide biosynthesis, ADP/GDP/CDP/UDP => dATP/dGTP/dCTP/dUTP (module M00053, complete in this genome)]
Step 1: ADP => dADP. dADP + Thioredoxin disulfide + H2O <=> Thioredoxin + ADP (R02017, EC 1.17.4.1). Catalysed by ribonucleoside-diphosphate reductase alpha chain: Marky_0853, Marky_1625; ribonucleoside-diphosphate reductase beta chain: Marky_0852.
Step 2: dADP <=> dATP. ATP + dADP <=> ADP + dATP (R01137, EC 2.7.4.6). Catalysed by nucleoside-diphosphate kinase: Marky_2235.
Step 3: New starting compound: GDP => dGDP. dGDP + Thioredoxin disulfide + H2O <=> GDP + Thioredoxin (R02019, EC 1.17.4.1). Catalysed by ribonucleoside-diphosphate reductase alpha chain: Marky_0853, Marky_1625; ribonucleoside-diphosphate reductase beta chain: Marky_0852.
Step 4: dGDP <=> dGTP. ATP + dGDP <=> ADP + dGTP (R01857, EC 2.7.4.6). Catalysed by nucleoside-diphosphate kinase: Marky_2235.
Step 5: New starting compound: CDP => dCDP. dCDP + Thioredoxin disulfide + H2O <=> Thioredoxin + CDP (R02024, EC 1.17.4.1). Catalysed by ribonucleoside-diphosphate reductase alpha chain: Marky_0853, Marky_1625; ribonucleoside-diphosphate reductase beta chain: Marky_0852.
Step 6: dCDP <=> dCTP. ATP + dCDP <=> ADP + dCTP (R02326, EC 2.7.4.6). Catalysed by nucleoside-diphosphate kinase: Marky_2235.
Step 7: New starting compound: UDP <=> dUDP. dUDP + Thioredoxin disulfide + H2O <=> Thioredoxin + UDP (R02018, EC 1.17.4.1). Catalysed by ribonucleoside-diphosphate reductase alpha chain: Marky_0853, Marky_1625; ribonucleoside-diphosphate reductase beta chain: Marky_0852.
Step 8: dUDP <=> dUTP. ATP + dUDP <=> ADP + dUTP (R02331, EC 2.7.4.6). Catalysed by nucleoside-diphosphate kinase: Marky_2235.

[Guanine ribonucleotide biosynthesis, IMP => GDP,GTP (module M00050, complete in this genome)]
Step 1: IMP => Xanthosine 5'-phosphate. IMP + NAD+ + H2O <=> Xanthosine 5'-phosphate + NADH + H+ (R01130, EC 1.1.1.205). Catalysed by IMP dehydrogenase: Marky_0232.
Step 2: Xanthosine 5'-phosphate => GMP. ATP + Xanthosine 5'-phosphate + Ammonia <=> AMP + Diphosphate + GMP (R01230, EC 6.3.5.2). Catalysed by GMP synthase (glutamine-hydrolysing): Marky_0911. Alternatively: ATP + Xanthosine 5'-phosphate + L-Glutamine + H2O <=> AMP + Diphosphate + GMP + L-Glutamate (R01231, EC 6.3.5.2). Catalysed by GMP synthase (glutamine-hydrolysing): Marky_0911.
Step 3: GMP <=> GDP. ATP + GMP <=> ADP + GDP (R00332, EC 2.7.4.8). Catalysed by guanylate kinase: Marky_1624.
Step 4: GDP <=> GTP. ATP + GDP <=> ADP + GTP (R00330, EC 2.7.4.6). Catalysed by nucleoside-diphosphate kinase: Marky_2235.

[Pyrimidine ribonucleotide biosynthesis, UMP => UDP/UTP,CDP/CTP (module M00052, complete in this genome)]
Step 1: UMP <=> UDP. ATP + UMP <=> ADP + UDP (R00158, EC 2.7.4.22). Catalysed by uridylate kinase: Marky_1197.
Step 2: UDP <=> UTP. ATP + UDP <=> ADP + UTP (R00156, EC 2.7.4.6). Catalysed by nucleoside-diphosphate kinase: Marky_2235.
Step 3: UTP => CTP. ATP + UTP + Ammonia <=> ADP + Orthophosphate + CTP (R00571, EC 6.3.4.2). Catalysed by CTP synthase: Marky_1426. Alternatively: ATP + UTP + L-Glutamine + H2O <=> ADP + Orthophosphate + CTP + L-Glutamate (R00573, EC 6.3.4.2). Catalysed by CTP synthase: Marky_1426.
Step 4: CTP <=> CDP. ATP + CDP <=> ADP + CTP (R00570, EC 2.7.4.6). Catalysed by nucleoside-diphosphate kinase: Marky_2235.

[Adenine ribonucleotide biosynthesis, IMP => ADP,ATP (module M00049, complete in this genome)]
Step 1: IMP => N6-(1,2-Dicarboxyethyl)-AMP. GTP + IMP + L-Aspartate <=> GDP + Orthophosphate + N6-(1,2-Dicarboxyethyl)-AMP (R01135, EC 6.3.4.4). Catalysed by adenylosuccinate synthase: Marky_2111.
Step 2: N6-(1,2-Dicarboxyethyl)-AMP => AMP. N6-(1,2-Dicarboxyethyl)-AMP <=> Fumarate + AMP (R01083, EC 4.3.2.2). Catalysed by adenylosuccinate lyase: Marky_0567.
Step 3: AMP <=> ADP. ATP + AMP <=> 2 ADP (R00127, EC 2.7.4.3). Catalysed by adenylate kinase: Marky_1705.
Step 4: ADP <=> ATP. ATP + NDP <=> ADP + Nucleoside triphosphate (R00331, EC 2.7.4.6). Catalysed by nucleoside-diphosphate kinase: Marky_2235.

[Pyrimidine deoxyribonucleotide biosynthesis, UDP => dTTP (module M00938, partly present)]
Step 1: UDP <=> dUDP. Reaction R02018 (Marky_0853, Marky_1625, Marky_0852), as in step 7 of module M00053.
Step 2: dUDP <=> dUTP. Reaction R02331 (Marky_2235), as in step 8 of module M00053.
Step 3: dUTP => dUMP. Reaction R02100. No gene is listed for this step.
Step 4: dUMP => dTMP. 5,10-Methylenetetrahydrofolate + dUMP + NADPH + H+ <=> Tetrahydrofolate + dTMP + NADP+ (R06613, EC 2.1.1.148). Catalysed by thymidylate synthase (FAD): Marky_1352.
Step 5: dTMP => dTDP. ATP + dTMP <=> ADP + dTDP (R02094, EC 2.7.4.9). Catalysed by dTMP kinase: Marky_0754.
Step 6: dTDP <=> dTTP. ATP + dTDP <=> ADP + dTTP (R02093, EC 2.7.4.6). Catalysed by nucleoside-diphosphate kinase: Marky_2235.

[Adenine ribonucleotide degradation, AMP => Urate (module M00958, partly present)]
Step 1: AMP => IMP. Reaction R00181. No gene is listed for this step.
Step 2: IMP => Inosine. IMP + H2O <=> Inosine + Orthophosphate (R01126, EC 3.1.3.5). Catalysed by 5'/3'-nucleotidase: Marky_0092.
Step 3: From the substrate of step 1: AMP => Adenosine. AMP + H2O <=> Adenosine + Orthophosphate (R00183, EC 3.1.3.5). Catalysed by 5'/3'-nucleotidase: Marky_0092.
Step 4: Adenosine => Inosine. Adenosine + H2O <=> Inosine + Ammonia (R01560, EC 3.5.4.4). Catalysed by purine-nucleoside/S-methyl-5'-thioadenosine phosphorylase / adenosine deaminase: Marky_2115.
Step 5: Inosine <=> Hypoxanthine. Inosine + Orthophosphate <=> Hypoxanthine + alpha-D-Ribose 1-phosphate (R01863, EC 2.4.2.1). Catalysed by purine-nucleoside phosphorylase: Marky_0893; purine-nucleoside phosphorylase: Marky_0922; purine-nucleoside/S-methyl-5'-thioadenosine phosphorylase / adenosine deaminase: Marky_2115.
Step 6: Hypoxanthine => Xanthine. Reaction R01768 or R01769. No gene is listed for this step.
Step 7: Xanthine => Urate. Reaction R02103 or R02107. No gene is listed for this step.

[Guanine ribonucleotide degradation, GMP => Urate (module M00959, partly present)]
Step 1: GMP => Guanosine. GMP + H2O <=> Guanosine + Orthophosphate (R01227, EC 3.1.3.5). Catalysed by 5'/3'-nucleotidase: Marky_0092.
Step 2: Guanosine <=> Guanine. Guanosine + Orthophosphate <=> Guanine + alpha-D-Ribose 1-phosphate (R02147, EC 2.4.2.1). Catalysed by purine-nucleoside phosphorylase: Marky_0893; purine-nucleoside phosphorylase: Marky_0922; purine-nucleoside/S-methyl-5'-thioadenosine phosphorylase / adenosine deaminase: Marky_2115.
Step 3: Guanine => Xanthine. Reaction R01676. No gene is listed for this step.
Step 4: Xanthine => Urate. Reaction R02103 or R02107. No gene is listed for this step.

[Further reactions]
  Adenine => Hypoxanthine. Adenine + H2O <=> Hypoxanthine + Ammonia (R01244, EC 3.5.4.2). Catalysed by adenine deaminase: Marky_0477.
  Hypoxanthine => IMP. IMP + Diphosphate <=> Hypoxanthine + 5-Phospho-alpha-D-ribose 1-diphosphate (R01132, EC 2.4.2.8). Catalysed by hypoxanthine phosphoribosyltransferase: Marky_2089.
  dGTP => Deoxyguanosine. dGTP + H2O <=> Deoxyguanosine + Triphosphate (R01856, EC 3.1.5.1). Catalysed by dGTPase: Marky_0828.
  dGMP => Deoxyguanosine. dGMP + H2O <=> Deoxyguanosine + Orthophosphate (R01968, EC 3.1.3.5). Catalysed by 5'/3'-nucleotidase: Marky_0092.
  Deoxyguanosine <=> Guanine. Deoxyguanosine + Orthophosphate <=> Guanine + 2-Deoxy-D-ribose 1-phosphate (R01969, EC 2.4.2.1). Catalysed by purine-nucleoside phosphorylase: Marky_0893; purine-nucleoside phosphorylase: Marky_0922.
  Guanine => GMP. GMP + Diphosphate <=> Guanine + 5-Phospho-alpha-D-ribose 1-diphosphate (R01229, EC 2.4.2.8). Catalysed by hypoxanthine phosphoribosyltransferase: Marky_2089.
  dGMP <=> dGDP. ATP + dGMP <=> ADP + dGDP (R02090, EC 2.7.4.8). Catalysed by guanylate kinase: Marky_1624.
  Uracil => UMP. UMP + Diphosphate <=> Uracil + 5-Phospho-alpha-D-ribose 1-diphosphate (R00966, EC 2.4.2.9). Catalysed by uracil phosphoribosyltransferase: Marky_1580; pyrimidine operon attenuation protein / uracil phosphoribosyltransferase: Marky_1402.
  UMP => Uridine. UMP + H2O <=> Uridine + Orthophosphate (R00963, EC 3.1.3.5). Catalysed by 5'/3'-nucleotidase: Marky_0092.
  Uridine => UMP. ATP + Uridine <=> ADP + UMP (R00964, EC 2.7.1.48). Catalysed by uridine kinase: Marky_0973.
  Uridine => UMP. GTP + Uridine <=> GDP + UMP (R00968, EC 2.7.1.48). Catalysed by uridine kinase: Marky_0973.
  Uridine <=> Uracil. Uridine + Orthophosphate <=> Uracil + alpha-D-Ribose 1-phosphate (R01876, EC 2.4.2.2). Catalysed by pyrimidine-nucleoside phosphorylase: Marky_0238.
  CMP => Cytidine. CMP + H2O <=> Cytidine + Orthophosphate (R00511, EC 3.1.3.5). Catalysed by 5'/3'-nucleotidase: Marky_0092.
  Cytidine => CMP. ATP + Cytidine <=> ADP + CMP (R00513, EC 2.7.1.48). Catalysed by uridine kinase: Marky_0973.
  CMP <=> CDP. ATP + CMP <=> ADP + CDP (R00512, EC 2.7.4.25). Catalysed by CMP/dCMP kinase: Marky_0674.
  Cytidine => CMP. GTP + Cytidine <=> GDP + CMP (R00517, EC 2.7.1.48). Catalysed by uridine kinase: Marky_0973.
  Cytidine => Uridine. Cytidine + H2O <=> Uridine + Ammonia (R01878, EC 3.5.4.5). Catalysed by cytidine deaminase: Marky_1125.
  Cytidine <=> Cytosine. Cytidine + Orthophosphate <=> Cytosine + alpha-D-Ribose 1-phosphate (R02296, EC 2.4.2.2). Catalysed by pyrimidine-nucleoside phosphorylase: Marky_0238.
  dUMP => dUDP. ATP + dUMP <=> ADP + dUDP (R02098, EC 2.7.4.9). Catalysed by dTMP kinase: Marky_0754.
  dUMP => Deoxyuridine. dUMP + H2O <=> Deoxyuridine + Orthophosphate (R02102, EC 3.1.3.5). Catalysed by 5'/3'-nucleotidase: Marky_0092.
  Deoxyuridine => dUMP. ATP + Deoxyuridine <=> ADP + dUMP (R02099, EC 2.7.1.21). Catalysed by thymidine kinase: Marky_1398.
  dCMP => Deoxycytidine. dCMP + H2O <=> Deoxycytidine + Orthophosphate (R01664, EC 3.1.3.5). Catalysed by 5'/3'-nucleotidase: Marky_0092.
  Deoxycytidine => dCMP. ATP + Deoxycytidine <=> ADP + dCMP (R01666, EC 2.7.1.74). Catalysed by deoxyadenosine/deoxycytidine kinase: Marky_0759.
  dCMP <=> dCDP. ATP + dCMP <=> ADP + dCDP (R01665, EC 2.7.4.25). Catalysed by CMP/dCMP kinase: Marky_0674.
  Deoxycytidine => Deoxyuridine. Deoxycytidine + H2O <=> Deoxyuridine + Ammonia (R02485, EC 3.5.4.5). Catalysed by cytidine deaminase: Marky_1125.
  dCTP => dUTP. dCTP + H2O <=> dUTP + Ammonia (R02325, EC 3.5.4.13). Catalysed by dCTP deaminase: Marky_0076.
  dTMP => Thymidine. dTMP + H2O <=> Thymidine + Orthophosphate (R01569, EC 3.1.3.5). Catalysed by 5'/3'-nucleotidase: Marky_0092.
  Thymidine => dTMP. ATP + Thymidine <=> ADP + dTMP (R01567, EC 2.7.1.21). Catalysed by thymidine kinase: Marky_1398.
  Thymidine <=> Thymine. Thymidine + Orthophosphate <=> Thymine + 2-Deoxy-D-ribose 1-phosphate (R01570, EC 2.4.2.2). Catalysed by pyrimidine-nucleoside phosphorylase: Marky_0238.
  dTTP => dTMP. dTTP + H2O <=> dTMP + Diphosphate (R11323, EC 3.6.1.-). Catalysed by nucleoside triphosphate pyrophosphatase: Marky_0467.
  Adenosine <=> Adenine. Adenosine + Orthophosphate <=> Adenine + alpha-D-Ribose 1-phosphate (R01561, EC 2.4.2.1). Catalysed by purine-nucleoside phosphorylase: Marky_0893; purine-nucleoside phosphorylase: Marky_0922; purine-nucleoside/S-methyl-5'-thioadenosine phosphorylase / adenosine deaminase: Marky_2115.
  Xanthine => Xanthosine 5'-phosphate. Xanthosine 5'-phosphate + Diphosphate <=> Xanthine + 5-Phospho-alpha-D-ribose 1-diphosphate (R02142, EC 2.4.2.8). Catalysed by hypoxanthine phosphoribosyltransferase: Marky_2089.
  Xanthosine 5'-phosphate => Xanthosine. Xanthosine 5'-phosphate + H2O <=> Xanthosine + Orthophosphate (R02719, EC 3.1.3.5). Catalysed by 5'/3'-nucleotidase: Marky_0092.
  Xanthosine <=> Xanthine. Xanthosine + Orthophosphate <=> Xanthine + alpha-D-Ribose 1-phosphate (R02297, EC 2.4.2.1). Catalysed by purine-nucleoside phosphorylase: Marky_0893; purine-nucleoside phosphorylase: Marky_0922.
  UTP => UMP. UTP + H2O <=> UMP + Diphosphate (R00662, EC 3.6.1.-). Catalysed by nucleoside triphosphate pyrophosphatase: Marky_0467.
  CTP => CMP. CTP + H2O <=> CMP + Diphosphate (R00515, EC 3.6.1.-). Catalysed by nucleoside triphosphate pyrophosphatase: Marky_0467.
  XTP => Xanthosine 5'-phosphate. XTP + H2O <=> Xanthosine 5'-phosphate + Diphosphate (R02720, EC 3.6.1.66). Catalysed by XTP/dITP diphosphohydrolase: Marky_0384.
  dIDP <=> dITP. ATP + dIDP <=> ADP + dITP (R03530, EC 2.7.4.6). Catalysed by nucleoside-diphosphate kinase: Marky_2235.
  dITP => 2'-Deoxyinosine 5'-phosphate. dITP + H2O <=> 2'-Deoxyinosine 5'-phosphate + Diphosphate (R03531, EC 3.6.1.66). Catalysed by XTP/dITP diphosphohydrolase: Marky_0384.
  2'-Deoxyinosine 5'-phosphate => Deoxyinosine. 2'-Deoxyinosine 5'-phosphate + H2O <=> Deoxyinosine + Orthophosphate (R12958, EC 3.1.3.5). Catalysed by 5'/3'-nucleotidase: Marky_0092.
  Deoxyinosine <=> Hypoxanthine. Deoxyinosine + Orthophosphate <=> Hypoxanthine + 2-Deoxy-D-ribose 1-phosphate (R02748, EC 2.4.2.1). Catalysed by purine-nucleoside phosphorylase: Marky_0893; purine-nucleoside phosphorylase: Marky_0922.
  XTP => XDP. XTP + H2O <=> XDP + Orthophosphate (R12589, EC 3.6.1.73). Catalysed by inosine/xanthosine triphosphatase: Marky_0639.
  ITP => IDP. ITP + H2O <=> IDP + Orthophosphate (R00719, EC 3.6.1.73). Catalysed by inosine/xanthosine triphosphatase: Marky_0639.
  IDP <=> ITP. ATP + IDP <=> ADP + ITP (R00722, EC 2.7.4.6). Catalysed by nucleoside-diphosphate kinase: Marky_2235.
  dAMP <=> dADP. ATP + dAMP <=> ADP + dADP (R01547, EC 2.7.4.3). Catalysed by adenylate kinase: Marky_1705.
  dAMP => Deoxyadenosine. dAMP + H2O <=> Deoxyadenosine + Orthophosphate (R02088, EC 3.1.3.5). Catalysed by 5'/3'-nucleotidase: Marky_0092.
  Deoxyadenosine => dAMP. ATP + Deoxyadenosine <=> ADP + dAMP (R02089, EC 2.7.1.76). Catalysed by deoxyadenosine/deoxycytidine kinase: Marky_0759.
  Deoxyadenosine <=> Adenine. Deoxyadenosine + Orthophosphate <=> Adenine + 2-Deoxy-D-ribose 1-phosphate (R02557, EC 2.4.2.1). Catalysed by purine-nucleoside phosphorylase: Marky_0893; purine-nucleoside phosphorylase: Marky_0922.

[Modules complete in this genome]
  Adenine ribonucleotide biosynthesis, IMP => ADP,ATP (M00049)
  Guanine ribonucleotide biosynthesis, IMP => GDP,GTP (M00050)
  Pyrimidine ribonucleotide biosynthesis, UMP => UDP/UTP,CDP/CTP (M00052)
  Deoxyribonucleotide biosynthesis, ADP/GDP/CDP/UDP => dATP/dGTP/dCTP/dUTP (M00053)
